iMM904SL (BioSystemsUM/MEWpy): Purine metabolism
Organism: Saccharomyces cerevisiae S288C
3 reactions and 3 genes.
The model file names no subsystems; reactions are grouped by the subsystem or pathway that their identifiers have in BiGG, VMH, KEGG or MetaCyc, so a group may be only a fragment of its pathway.

reaction | equation | compartment | EC | gene rule | PMID
Ribosylpyrimidine nucleosidase | Guanosine + H2O -> D Ribose + Guanine | cytoplasm | 3.2.2.1, 3.2.2.8 | URH1 | -
Adenylate kinase  mitochondrial | ATP + AMP <-> 2 ADP | mitochondrion | 2.7.4.3 | ADK2 | -
Nucleoside diphosphate kinase  ATPIDP | ATP + IDP <-> ITP + ADP | cytoplasm | 2.7.4.6 | YNK1 | -